One subsystem of Vibrionaceae_NWS_MAG_00017_testmultiplegenomes (TheMEMOLab/SalmonMicrobialGenomeAtlas_SMGA), a genome-scale metabolic model of an organism or community that the file does not name: 6 reactions and 11 genes.

- D-Glutamate <-> L-glutamate in the cytosol. glutamate racemase (EC 5.1.1.3), encoded by Vibrionaceae_NWS_MAG_00017__testmultiplegenomes.RAST.CDS.3130.
- 2-Oxoglutarate + L-alanine <-> L-glutamate + Pyruvate in the cytosol. L-Alanine Transaminase (EC 2.6.1.2), encoded by Vibrionaceae_NWS_MAG_00017__testmultiplegenomes.RAST.CDS.2203 or Vibrionaceae_NWS_MAG_00017__testmultiplegenomes.RAST.CDS.302.
- L-glutamate + H+ -> 4-Aminobutanoate + CO2 in the cytosol. Glutamate Decarboxylase (EC 4.1.1.15), encoded by Vibrionaceae_NWS_MAG_00017__testmultiplegenomes.RAST.CDS.1634.
- L-glutamate + H2O + NADP+ <-> 2-Oxoglutarate + H+ + NADPH + Ammonium in the cytosol. glutamate dehydrogenase (NADP) (EC 1.4.1.13, 1.4.1.3, 1.4.1.4), encoded by (Vibrionaceae_NWS_MAG_00017__testmultiplegenomes.RAST.CDS.1745 or Vibrionaceae_NWS_MAG_00017__testmultiplegenomes.RAST.CDS.1412 or Vibrionaceae_NWS_MAG_00017__testmultiplegenomes.RAST.CDS.2282) or Vibrionaceae_NWS_MAG_00017__testmultiplegenomes.RAST.CDS.1411.
- 2 L-glutamate + NADP+ <-> 2-Oxoglutarate + L-glutamine + H+ + NADPH in the cytosol. L-Glutamate:NADP+ oxidoreductase (transaminating), encoded by Vibrionaceae_NWS_MAG_00017__testmultiplegenomes.RAST.CDS.1411 and (Vibrionaceae_NWS_MAG_00017__testmultiplegenomes.RAST.CDS.2282 or Vibrionaceae_NWS_MAG_00017__testmultiplegenomes.RAST.CDS.1412 or Vibrionaceae_NWS_MAG_00017__testmultiplegenomes.RAST.CDS.1745).
- L-glutamine + H2O -> L-glutamate + Ammonium in the cytosol. glutaminase (EC 1.4.1.13, 1.4.7.1, 3.5.1.2), encoded by Vibrionaceae_NWS_MAG_00017__testmultiplegenomes.RAST.CDS.3059 or Vibrionaceae_NWS_MAG_00017__testmultiplegenomes.RAST.CDS.3270 or Vibrionaceae_NWS_MAG_00017__testmultiplegenomes.RAST.CDS.3271.

Genes: Vibrionaceae_NWS_MAG_00017__testmultiplegenomes.RAST.CDS.2203, Vibrionaceae_NWS_MAG_00017__testmultiplegenomes.RAST.CDS.302, Vibrionaceae_NWS_MAG_00017__testmultiplegenomes.RAST.CDS.1634, Vibrionaceae_NWS_MAG_00017__testmultiplegenomes.RAST.CDS.1745, Vibrionaceae_NWS_MAG_00017__testmultiplegenomes.RAST.CDS.1412, Vibrionaceae_NWS_MAG_00017__testmultiplegenomes.RAST.CDS.2282, Vibrionaceae_NWS_MAG_00017__testmultiplegenomes.RAST.CDS.1411, Vibrionaceae_NWS_MAG_00017__testmultiplegenomes.RAST.CDS.3059, Vibrionaceae_NWS_MAG_00017__testmultiplegenomes.RAST.CDS.3270, Vibrionaceae_NWS_MAG_00017__testmultiplegenomes.RAST.CDS.3271, Vibrionaceae_NWS_MAG_00017__testmultiplegenomes.RAST.CDS.3130

Subsystem: Glutamate metabolism